Organism: Homo sapiens
Category: Metabolite Pathway / Metabolic

Description:
A triglyceride (TG, triacylglycerol, TAG, or triacylglyceride) is an ester derived from glycerol and three fatty acids. Triglycerides are the main constituents of body fat in humans and other animals, as well as vegetable fat. They are also present in the blood to enable the bidirectional transference of adipose fat and blood glucose from the liver, and are a major component of human skin oils. (Wikipedia) De novo biosynthesis of triglycerides is also known as the phosphatidic acid pathway, and it is mainly associated with the liver and adipose tissue. All membrane-localized enzymes are coloured dark green in the image. First, dihydroxyacetone phosphate (or glycerone phosphate) from glycolysis is used by the cytosolic enzyme glycerol-3-phosphate dehydrogenase [NAD(+)] to synthesize sn-glycerol 3-phosphate. Second, the mitochondrial outer membrane enzyme glycerol-3-phosphate acyltransferase esterifies an acyl-group to the sn-1 position of sn-glycerol 3-phosphate to form 1-acyl-sn-glycerol 3-phosphate (lysophosphatidic acid or LPA). The next three steps are localized to the endoplasmic reticulum membrane. The enzyme 1-acyl-sn-glycerol-3-phosphate acyltransferase converts LPA into phosphatidic acid (1,2-diacyl-sn-glycerol 3-phosphate) by esterifying an acyl-group to the sn-2 position of the glycerol backbone. Next, magnesium-dependent phosphatidate phosphatase catalyzes the conversion of phosphatidic acid into diacylglycerol. Last, the enzyme diacylglycerol O-acyltransferase synthesizes triacylglycerol from diacylglycerol and a fatty acyl-CoA.

Proteins:
Glycerol-3-phosphate acyltransferase 1, mitochondrial (GPAM, Q9HCL2); Glycerol-3-phosphate dehydrogenase [NAD(+)], cytoplasmic (GPD1, P21695); 1-acyl-sn-glycerol-3-phosphate acyltransferase alpha (AGPAT1, Q99943); Diacylglycerol O-acyltransferase 1 (DGAT1, O75907); Phosphatidate phosphatase LPIN1 (LPIN1, Q14693)

Metabolites:
Anteisoheptadecanoyl-CoA; Anteisopentacosanoyl-CoA; Coenzyme A; DG(20:0/a-25:0/0:0); Dihydroxyacetone phosphate; Eicosanoyl-CoA; Glycerol 3-phosphate; Hydrogen Ion; LPA(20:0/0:0); NAD; NADH; PA(20:0/a-25:0); Phosphate; TG(20:0/a-25:0/a-17:0); Water

Reactions and transport:
1. NADH + Dihydroxyacetone phosphate + Hydrogen Ion => NAD + Glycerol 3-phosphate; catalyst: Glycerol-3-phosphate dehydrogenase [NAD(+)], cytoplasmic (GPD1)
2. Eicosanoyl-CoA + Glycerol 3-phosphate => Coenzyme A + LPA(20:0/0:0); catalyst: Glycerol-3-phosphate acyltransferase 1, mitochondrial (GPAM)
3. LPA(20:0/0:0) + Anteisopentacosanoyl-CoA => Coenzyme A + PA(20:0/a-25:0); catalyst: 1-acyl-sn-glycerol-3-phosphate acyltransferase alpha (AGPAT1)
4. Water + PA(20:0/a-25:0) => DG(20:0/a-25:0/0:0) + Phosphate; catalyst: Phosphatidate phosphatase LPIN1 (LPIN1)
5. DG(20:0/a-25:0/0:0) + Anteisoheptadecanoyl-CoA => Coenzyme A + TG(20:0/a-25:0/a-17:0); catalyst: Diacylglycerol O-acyltransferase 1 (DGAT1)

Linked pathways:
Glycolysis via Dihydroxyacetone phosphate

References:
PMID 18238778, PMID 21873652, PMID 16214399, PMID 8944226, PMID 24549054, PMID 7772607, PMID 14702039, PMID 17974005

Pathway: De Novo Triacylglycerol Biosynthesis TG(20:0/a-25:0/a-17:0) (SMP0034055, PW034957)